A KEGG organism pathway
Organism: Escherichia coli APEC O78 (APEC) (Prokaryotes > Bacteria > Enterobacteria > Escherichia) (part 6 of 10)
Genes are placed on KEGG's reference pathway by orthology. The organism may not use every step.

[Reaction sequence 88 (genes listed for only part of it)]
Step 3: 3-Phospho-D-glyceroyl phosphate <=> D-Glyceraldehyde 3-phosphate. Reaction R01061 (APECO78_10795, APECO78_12690), as in step 6 of reaction sequence 11.
Step 4: D-Glyceraldehyde 3-phosphate <=> Glycerone phosphate. Reaction R01015 (APECO78_00350), as in step 5 of reaction sequence 11.
Step 5: D-Glyceraldehyde 3-phosphate + Glycerone phosphate <=> D-Fructose 1,6-bisphosphate. Reaction R01068 (APECO78_18340, APECO78_14195), as in step 4 of reaction sequence 11.
Step 6: D-Fructose 1,6-bisphosphate <=> D-Fructose 6-phosphate. Reaction R00762 (glpX, APECO78_18390, APECO78_02130), as in step 8 of reaction sequence 22.
Step 7: D-Fructose 6-phosphate + D-Glyceraldehyde 3-phosphate <=> D-Erythrose 4-phosphate + D-Xylulose 5-phosphate. Reaction R01067 (APECO78_16020, APECO78_18410), as in step 8 of reaction sequence 6.
Step 8: D-Erythrose 4-phosphate + Glycerone phosphate <=> Sedoheptulose 1,7-bisphosphate. Sedoheptulose 1,7-bisphosphate <=> Glycerone phosphate + D-Erythrose 4-phosphate (R01829, EC 4.1.2.13). Catalysed by fructose-bisphosphate aldolase, class II: APECO78_18340; fructose-bisphosphate aldolase, class I: APECO78_14195.
Step 9: From the product of step 7: D-Erythrose 4-phosphate + D-Fructose 6-phosphate <=> Sedoheptulose 7-phosphate + D-Glyceraldehyde 3-phosphate. Reaction R08575 (APECO78_03495, APECO78_16015), as in step 7 of reaction sequence 6.
Step 10: From the product of step 8: Sedoheptulose 1,7-bisphosphate <=> Sedoheptulose 7-phosphate. Reaction R01845. No gene is listed for this step.
Step 11: Sedoheptulose 7-phosphate + D-Glyceraldehyde 3-phosphate <=> D-Ribose 5-phosphate + D-Xylulose 5-phosphate. Reaction R01641 (APECO78_16020, APECO78_18410), as in step 6 of reaction sequence 6.
Step 12: D-Ribose 5-phosphate <=> D-Ribulose 5-phosphate. Reaction R01056 (APECO78_18280, APECO78_01375), as in step 5 of reaction sequence 6.
Step 13: From the product of step 11: D-Xylulose 5-phosphate <=> D-Ribulose 5-phosphate. Reaction R01529 (APECO78_20720), as in step 4 of reaction sequence 6.
Step 14: D-Ribulose 5-phosphate <=> D-Ribulose 1,5-bisphosphate. ATP + D-Ribulose 5-phosphate <=> ADP + D-Ribulose 1,5-bisphosphate (R01523, EC 2.7.1.19). Catalysed by phosphoribulokinase: APECO78_20570.

[Reaction sequence 89 (genes listed for only part of it)]
Step 1: Acetyl-CoA <=> Pyruvate. Reaction R01196 (APECO78_10620), as in the alternative to steps 1-3 of reaction sequence 65. Alternatively: Reaction R10866 (APECO78_10620), as in the alternative to steps 1-3 of reaction sequence 65.
Step 2: Pyruvate <=> Phosphoenolpyruvate. ATP + Pyruvate + H2O <=> AMP + Phosphoenolpyruvate + Orthophosphate (R00199, EC 2.7.9.2). Catalysed by pyruvate, water dikinase: APECO78_12335.
Step 3: Phosphoenolpyruvate <=> Oxaloacetate. Orthophosphate + Oxaloacetate <=> H2O + Phosphoenolpyruvate + CO2 (R00345, EC 4.1.1.31). Catalysed by phosphoenolpyruvate carboxylase: APECO78_00570.
Step 4: Oxaloacetate <=> (S)-Malate. Reaction R00342 (APECO78_19995), as in step 10 of reaction sequence 4.
Step 5: (S)-Malate <=> Fumarate. Reaction R01082 (APECO78_12190, APECO78_01540, APECO78_11865, fumC, APECO78_18385), as in step 9 of reaction sequence 4.
Step 6: Fumarate <=> Succinate. Reaction R02164 (APECO78_07140, sdhB, APECO78_07130, APECO78_07135, APECO78_01725, APECO78_01720, APECO78_01715, APECO78_01710), as in step 8 of reaction sequence 4.
Step 7: Succinate <=> Succinyl-CoA. Reaction R00405 (APECO78_07170, APECO78_07165), as in step 7 of reaction sequence 4.
Step 8: Succinyl-CoA <=> 2-Oxoglutarate. Reaction R01197. No gene is listed for this step.
Step 9: 2-Oxoglutarate <=> Isocitrate. Reaction R00267 (APECO78_09640), as in step 3 of reaction sequence 4.
Step 10: Isocitrate <=> cis-Aconitate. Reaction R01900 (APECO78_07350, APECO78_10250, APECO78_04030), as in step 2 of reaction sequence 4.
Step 11: cis-Aconitate <=> Citrate. Reaction R01325 (APECO78_07350, APECO78_10250, APECO78_04030), as in step 2 of reaction sequence 4.
Step 12: Citrate <=> (3S)-Citryl-CoA. Reaction R01322. No gene is listed for this step.
Step 13: (3S)-Citryl-CoA <=> Oxaloacetate + Acetyl-CoA. Reaction R00354. No gene is listed for this step.

[Reaction sequence 90 (genes listed for only part of it)]
Step 1: L-Methionine <=> S-Adenosyl-L-methionine. Orthophosphate + Diphosphate + S-Adenosyl-L-methionine <=> ATP + L-Methionine + H2O (R00177, EC 2.5.1.6). Catalysed by S-adenosylmethionine synthetase: APECO78_18445.
Step 2: S-Adenosyl-L-methionine <=> S-Adenosylmethioninamine. Reaction R00178 (APECO78_04040), as in step 3 of reaction sequence 58.
Step 3: S-Adenosylmethioninamine <=> 5'-Methylthioadenosine. Reaction R01920 (APECO78_04045), as in step 4 of reaction sequence 58.
Step 4: 5'-Methylthioadenosine <=> 5-Methylthio-D-ribose. 5'-Methylthioadenosine + H2O <=> Adenine + 5-Methylthio-D-ribose (R01401, EC 3.2.2.9). Catalysed by adenosylhomocysteine nucleosidase: APECO78_04235.
Step 5: 5-Methylthio-D-ribose <=> S-Methyl-5-thio-D-ribose 1-phosphate. ATP + 5-Methylthio-D-ribose <=> ADP + S-Methyl-5-thio-D-ribose 1-phosphate (R04143, EC 2.7.1.100). Catalysed by 5-methylthioribose kinase: mtnK (APECO78_02560).
* Alternative to steps 4-5: 5'-Methylthioadenosine <=> S-Methyl-5-thio-D-ribose 1-phosphate. 5'-Methylthioadenosine + Orthophosphate <=> Adenine + S-Methyl-5-thio-D-ribose 1-phosphate (R01402, EC 2.4.2.28). Catalysed by purine-nucleoside/S-methyl-5'-thioadenosine phosphorylase / adenosine deaminase: APECO78_16695.
Step 6: S-Methyl-5-thio-D-ribose 1-phosphate <=> S-Methyl-5-thio-D-ribulose 1-phosphate (R04420, EC 5.3.1.23). Catalysed by methylthioribose-1-phosphate isomerase: APECO78_02565.
Step 7: S-Methyl-5-thio-D-ribulose 1-phosphate <=> 2,3-Diketo-5-methylthiopentyl-1-phosphate. Reaction R07392. No gene is listed for this step.
Step 8: 2,3-Diketo-5-methylthiopentyl-1-phosphate <=> 2-Hydroxy-3-keto-5-methylthiopentenyl-1-phosphate. Reaction R07393. No gene is listed for this step.
Step 9: 2-Hydroxy-3-keto-5-methylthiopentenyl-1-phosphate <=> 1,2-Dihydroxy-5-(methylthio)pent-1-en-3-one. Reaction R07394. No gene is listed for this step.
Step 10: 1,2-Dihydroxy-5-(methylthio)pent-1-en-3-one <=> 4-Methylthio-2-oxobutanoic acid. Reaction R07364. No gene is listed for this step.
Step 11: 4-Methylthio-2-oxobutanoic acid <=> L-Methionine. 4-Methylthio-2-oxobutanoic acid + L-Glutamate <=> L-Methionine + 2-Oxoglutarate (R07396, EC 2.6.1.57). Catalysed by aromatic-amino-acid transaminase: APECO78_01180.

[Reaction sequence 91 (genes listed for only part of it)]
Step 1: Cob(II)yrinate a,c diamide <=> Adenosyl cobyrinate a,c diamide. 2 ATP + 2 Cob(II)yrinate a,c diamide + [Reduced NADPH---hemoprotein reductase] <=> 2 Triphosphate + 2 Adenosyl cobyrinate a,c diamide + [Oxidized NADPH---hemoprotein reductase] (R12184, EC 2.5.1.17). Catalysed by cob(I)alamin adenosyltransferase: APECO78_10205.
Step 2: Adenosyl cobyrinate a,c diamide <=> Adenosyl cobyrinate hexaamide. Reaction R05225. No gene is listed for this step.
Step 3: Adenosyl cobyrinate hexaamide <=> Adenosyl cobinamide. Reaction R07302. No gene is listed for this step.
Step 4: Adenosyl cobinamide <=> Adenosyl cobinamide phosphate. Adenosyl cobinamide + ATP <=> Adenosyl cobinamide phosphate + ADP (R05221, EC 2.7.1.156). Catalysed by adenosylcobinamide kinase / adenosylcobinamide-phosphate guanylyltransferase: cobU (APECO78_13760). Alternatively: Adenosyl cobinamide + GTP <=> Adenosyl cobinamide phosphate + GDP (R06558, EC 2.7.1.156). Catalysed by adenosylcobinamide kinase / adenosylcobinamide-phosphate guanylyltransferase: cobU.
Step 5: Adenosyl cobinamide phosphate <=> Adenosine-GDP-cobinamide. Adenosyl cobinamide phosphate + GTP <=> Adenosine-GDP-cobinamide + Diphosphate (R05222, EC 2.7.7.62). Catalysed by adenosylcobinamide kinase / adenosylcobinamide-phosphate guanylyltransferase: cobU.
Step 6: New starting compound: Dimethylbenzimidazole <=> N1-(5-Phospho-alpha-D-ribosyl)-5,6-dimethylbenzimidazole. Nicotinate D-ribonucleotide + Dimethylbenzimidazole <=> Nicotinate + N1-(5-Phospho-alpha-D-ribosyl)-5,6-dimethylbenzimidazole + H+ (R04148, EC 2.4.2.21). Catalysed by nicotinate-nucleotide--dimethylbenzimidazole phosphoribosyltransferase: cobT (APECO78_13750).
Step 7: N1-(5-Phospho-alpha-D-ribosyl)-5,6-dimethylbenzimidazole <=> alpha-Ribazole. N1-(5-Phospho-alpha-D-ribosyl)-5,6-dimethylbenzimidazole + H2O <=> alpha-Ribazole + Orthophosphate (R04594, EC 3.1.3.73). Catalysed by alpha-ribazole phosphatase: APECO78_06770.
Step 8: Adenosine-GDP-cobinamide + alpha-Ribazole <=> Cobamide coenzyme. Cobamide coenzyme + GMP <=> Adenosine-GDP-cobinamide + alpha-Ribazole (R05223, EC 2.7.8.26). Catalysed by adenosylcobinamide-GDP ribazoletransferase: cobS (APECO78_13755).

[Reaction sequence 92 (genes listed for only part of it)]
Step 1: Uracil <=> 5,6-Dihydrouracil. 5,6-Dihydrouracil + NAD+ <=> Uracil + NADH + H+ (R00977, EC 1.3.1.1). Catalysed by dihydropyrimidine dehydrogenase (NAD+) subunit PreT: APECO78_14445; dihydropyrimidine dehydrogenase (NAD+) subunit PreA: APECO78_14450.
Step 2: 5,6-Dihydrouracil <=> 3-Ureidopropionate. 5,6-Dihydrouracil + H2O <=> 3-Ureidopropionate (R02269, EC 3.5.2.2). Catalysed by dihydropyrimidinase: APECO78_18080.
Step 3: 3-Ureidopropionate <=> beta-Alanine. Reaction R00905. No gene is listed for this step.
Step 4: New starting compound: Thymine <=> (R)-5,6-Dihydrothymine. (R)-5,6-Dihydrothymine + NAD+ <=> Thymine + NADH + H+ (R11026, EC 1.3.1.1). Catalysed by dihydropyrimidine dehydrogenase (NAD+) subunit PreT: APECO78_14445; dihydropyrimidine dehydrogenase (NAD+) subunit PreA: APECO78_14450.
Step 5: (R)-5,6-Dihydrothymine <=> (R)-3-Ureidoisobutyrate. (R)-5,6-Dihydrothymine + H2O <=> (R)-3-Ureidoisobutyrate (R03055, EC 3.5.2.2). Catalysed by dihydropyrimidinase: APECO78_18080.
Step 6: (R)-3-Ureidoisobutyrate <=> (R)-3-Amino-2-methylpropanoate. Reaction R04666. No gene is listed for this step.

[Reaction sequence 93 (genes listed for only part of it)]
Step 1: Tetrahydrofolate <=> 5,10-Methylenetetrahydrofolate. 5,10-Methylenetetrahydrofolate + Glycine + H2O <=> Tetrahydrofolate + L-Serine (R00945, EC 2.1.2.1). Catalysed by glycine hydroxymethyltransferase: APECO78_16485.
Step 2: 5,10-Methylenetetrahydrofolate <=> 5,10-Methenyltetrahydrofolate. 5,10-Methylenetetrahydrofolate + NADP+ <=> 5,10-Methenyltetrahydrofolate + NADPH (R01220, EC 1.5.1.5). Catalysed by methylenetetrahydrofolate dehydrogenase (NADP+) / methenyltetrahydrofolate cyclohydrolase: APECO78_06145.
Step 3: 5,10-Methenyltetrahydrofolate <=> 10-Formyltetrahydrofolate. 5,10-Methenyltetrahydrofolate + H2O <=> 10-Formyltetrahydrofolate + H+ (R01655, EC 3.5.4.9). Catalysed by methylenetetrahydrofolate dehydrogenase (NADP+) / methenyltetrahydrofolate cyclohydrolase: APECO78_06145.
Step 4: 10-Formyltetrahydrofolate <=> Tetrahydrofolate. Reaction R00943. No gene is listed for this step.

[Reaction sequence 94 (genes listed for only part of it)]
Step 1: Pyruvate <=> (R)-2-Methylmalate. Reaction R07399. No gene is listed for this step.
Step 2: (R)-2-Methylmalate <=> 2-Methylmaleate. (R)-2-Methylmalate <=> 2-Methylmaleate + H2O (R03896, EC 4.2.1.35). Catalysed by 3-isopropylmalate/(R)-2-methylmalate dehydratase large subunit: APECO78_03815; 3-isopropylmalate/(R)-2-methylmalate dehydratase small subunit: APECO78_03810.
Step 3: 2-Methylmaleate <=> D-erythro-3-Methylmalate. 2-Methylmaleate + H2O <=> D-erythro-3-Methylmalate (R03898, EC 4.2.1.35). Catalysed by 3-isopropylmalate/(R)-2-methylmalate dehydratase large subunit: APECO78_03815; 3-isopropylmalate/(R)-2-methylmalate dehydratase small subunit: APECO78_03810.
Step 4: D-erythro-3-Methylmalate <=> 2-Oxobutanoate. 2-Oxobutanoate + CO2 + NADH + H+ <=> D-erythro-3-Methylmalate + NAD+ (R00994, EC 1.1.1.85). Catalysed by 3-isopropylmalate dehydrogenase: APECO78_03820.

[Reaction sequence 95 (genes listed for only part of it)]
Step 1: L-Methionine <=> S-Adenosyl-L-methionine. Reaction R00177 (APECO78_18445), as in step 1 of reaction sequence 90.
Step 2: S-Adenosyl-L-methionine <=> S-Adenosyl-L-homocysteine. Reaction R10404. No gene is listed for this step.
Step 3: S-Adenosyl-L-homocysteine <=> S-Ribosyl-L-homocysteine. S-Adenosyl-L-homocysteine + H2O <=> S-Ribosyl-L-homocysteine + Adenine (R00194, EC 3.2.2.9). Catalysed by adenosylhomocysteine nucleosidase: APECO78_04235.
Step 4: S-Ribosyl-L-homocysteine <=> L-Homocysteine. S-Ribosyl-L-homocysteine <=> (S)-4,5-Dihydroxypentane-2,3-dione + L-Homocysteine (R01291, EC 4.4.1.21). Catalysed by S-ribosylhomocysteine lyase: APECO78_17020.
Step 5: L-Homocysteine <=> L-Cystathionine. Reaction R10305. No gene is listed for this step.
Step 6: L-Cystathionine <=> L-Cysteine. Reaction R01001. No gene is listed for this step.

[Reaction sequence 96 (genes listed for only part of it)]
Step 1: Sedoheptulose 7-phosphate <=> D-glycero-alpha-D-manno-Heptose 7-phosphate (R09769, EC 5.3.1.28). Catalysed by D-sedoheptulose 7-phosphate isomerase: APECO78_04550.
Step 2: D-glycero-alpha-D-manno-Heptose 7-phosphate <=> D-glycero-alpha-D-manno-Heptose 1,7-bisphosphate. Reaction R09770. No gene is listed for this step.
Step 3: D-glycero-alpha-D-manno-Heptose 1,7-bisphosphate <=> D-glycero-alpha-D-manno-Heptose 1-phosphate. D-glycero-alpha-D-manno-Heptose 1,7-bisphosphate + H2O <=> D-glycero-alpha-D-manno-Heptose 1-phosphate + Orthophosphate (R09771, EC 3.1.3.83). Catalysed by D-glycero-D-manno-heptose 1,7-bisphosphate phosphatase: APECO78_04445.
Step 4: D-glycero-alpha-D-manno-Heptose 1-phosphate <=> GDP-D-glycero-alpha-D-manno-heptose. Reaction R09772. No gene is listed for this step.

[Further reactions]
* 3-Hydroxypropionyl-CoA <=> Propenoyl-CoA. 3-Hydroxypropionyl-CoA <=> Propenoyl-CoA + H2O (R03045, EC 4.2.1.17). Catalysed by enoyl-CoA hydratase: APECO78_10700; 3-hydroxyacyl-CoA dehydrogenase / enoyl-CoA hydratase / 3-hydroxybutyryl-CoA epimerase: fadJ; 3-hydroxyacyl-CoA dehydrogenase / enoyl-CoA hydratase / 3-hydroxybutyryl-CoA epimerase / enoyl-CoA isomerase: fadB.
* Propenoyl-CoA <=> Propanoyl-CoA. Propanoyl-CoA + NADP+ <=> Propenoyl-CoA + NADPH + H+ (R00919, EC 1.3.1.-). Catalysed by acrylyl-CoA reductase (NADPH): APECO78_20080.
* (R)-Methylmalonyl-CoA <=> Succinyl-CoA (R00833, EC 5.4.99.2). Catalysed by methylmalonyl-CoA mutase: APECO78_18295.
* 2-Hydroxymuconate <=> gamma-Oxalocrotonate (R03966, EC 5.3.2.6). Catalysed by 4-oxalocrotonate tautomerase: APECO78_11025.
* 2-Hydroxy-5-methyl-cis,cis-muconate <=> 2-Oxo-5-methyl-cis-muconate (R05389, EC 5.3.2.6). Catalysed by 4-oxalocrotonate tautomerase: APECO78_11025.
* 3-Oxo-OPC8-CoA <=> OPC6-CoA. OPC6-CoA + Acetyl-CoA <=> CoA + 3-Oxo-OPC8-CoA (R07891, EC 2.3.1.16). Catalysed by acetyl-CoA acyltransferase: fadI, fadA.
* 3-Oxo-OPC6-CoA <=> OPC4-CoA. OPC4-CoA + Acetyl-CoA <=> CoA + 3-Oxo-OPC6-CoA (R07895, EC 2.3.1.16). Catalysed by acetyl-CoA acyltransferase: fadI, fadA.
* 3-Oxo-OPC4-CoA <=> (+)-7-Isojasmonic acid CoA. (+)-7-Isojasmonic acid CoA + Acetyl-CoA <=> CoA + 3-Oxo-OPC4-CoA (R07899, EC 2.3.1.16). Catalysed by acetyl-CoA acyltransferase: fadI, fadA.
* 2-Oxoglutarate <=> L-Glutamate. L-Glutamate + NADP+ + H2O <=> 2-Oxoglutarate + Ammonia + NADPH + H+ (R00248, EC 1.4.1.13, 1.4.1.4). Catalysed by glutamate dehydrogenase (NADP+): APECO78_12640; glutamate synthase (NADPH) large chain: gltB (APECO78_19905); glutamate synthase (NADPH) small chain: gltD (APECO78_19910).
* trans-Anhydromevalonate 5-phosphate <=> Isopentenyl phosphate. trans-Anhydromevalonate 5-phosphate <=> Isopentenyl phosphate + CO2 (R12895, EC 4.1.1.126). Catalysed by flavin prenyltransferase: APECO78_15375.
* L-Lysine <=> D-Lysine (R00460, EC 5.1.1.10). Catalysed by amino-acid racemase: APECO78_17810.
* 2-Oxoadipate <=> (R)-2-Hydroxyglutarate. 2-Oxoadipate + Oxygen <=> (R)-2-Hydroxyglutarate + CO2 (R13011, EC 1.13.11.93). Catalysed by 2-oxoadipate dioxygenase/decarboxylase: APECO78_10825.
* (R)-2-Hydroxyglutarate <=> 2-Oxoglutarate (R13036, EC 1.1.-.-). Catalysed by (R)-2-hydroxyglutarate dehydrogenase: APECO78_12255.
* Hydroxypyruvate <=> D-Glycerate. D-Glycerate + NAD+ <=> Hydroxypyruvate + NADH + H+ (R01388, EC 1.1.1.81). Catalysed by glyoxylate/hydroxypyruvate/2-ketogluconate reductase: APECO78_21575; glyoxylate/hydroxypyruvate reductase: APECO78_09135.
* D-Glycerate <=> 2-Phospho-D-glycerate. D-Glycerate + ATP <=> 2-Phospho-D-glycerate + ADP (R08572, EC 2.7.1.165). Catalysed by glycerate 2-kinase: APECO78_06065, APECO78_19455.
* 2-Phosphoglycolate <=> Glycolate. 2-Phosphoglycolate + H2O <=> Glycolate + Orthophosphate (R01334, EC 3.1.3.18). Catalysed by phosphoglycolate phosphatase: APECO78_20715.
* Glycolate + Oxygen <=> Glyoxylate + Hydrogen peroxide (R00475, EC 1.1.3.15). Catalysed by glycolate dehydrogenase FAD-linked subunit: APECO78_18655; glycolate dehydrogenase FAD-binding subunit: glcE (APECO78_18650); glycolate dehydrogenase iron-sulfur subunit: glcF (APECO78_18645).
* Hydroxypyruvate <=> D-Glycerate. D-Glycerate + NADP+ <=> Hydroxypyruvate + NADPH + H+ (R01392, EC 1.1.1.79, 1.1.1.81). Catalysed by glyoxylate/hydroxypyruvate/2-ketogluconate reductase: APECO78_21575; glyoxylate/hydroxypyruvate reductase: APECO78_09135.
* Uridine <=> alpha-D-Ribose 1-phosphate. Uridine + Orthophosphate <=> Uracil + alpha-D-Ribose 1-phosphate (R01876, EC 2.4.2.2, 2.4.2.3). Catalysed by uridine phosphorylase: APECO78_22985; purine/pyrimidine-nucleoside phosphorylase: APECO78_05460.
* D-Ribulose 1-phosphate <=> Glycerone phosphate. D-Ribulose 1-phosphate <=> Glycerone phosphate + Glycolaldehyde (R12696, EC 4.1.2.17). Catalysed by L-fuculose-phosphate aldolase: APECO78_02570, APECO78_17620.
* beta-D-Glucuronoside <=> D-Glucuronate. H2O + beta-D-Glucuronoside <=> D-Glucuronate + Alcohol (R01478, EC 3.2.1.31). Catalysed by beta-glucuronidase: APECO78_11895.
* D-Xylulose <=> D-Xylulose 5-phosphate. ATP + D-Xylulose <=> ADP + D-Xylulose 5-phosphate (R01639, EC 2.7.1.17). Catalysed by xylulokinase: APECO78_21630.
* (GlcA)2 (GlcNAc)1 (S)1 <=> (GlcA)1 (GlcNAc)1 (S)1. G13040 + H2O <=> G09660 + D-Glucuronate (R07818, EC 3.2.1.31). Catalysed by beta-glucuronidase: APECO78_11895.
* Coproporphyrin III <=> Fe-coproporphyrin III. Fe-coproporphyrin III + 2 H+ <=> Coproporphyrin III + Fe2+ (R11329, EC 4.99.1.9). Catalysed by protoporphyrin/coproporphyrin ferrochelatase: hemH.
* L-Leucine <=> 4-Methyl-2-oxopentanoate. L-Leucine + 2-Oxoglutarate <=> 4-Methyl-2-oxopentanoate + L-Glutamate (R01090, EC 2.6.1.42). Catalysed by branched-chain amino acid aminotransferase: APECO78_22695.
* Oxaloacetate <=> L-Aspartate. L-Aspartate + 2-Oxoglutarate <=> Oxaloacetate + L-Glutamate (R00355, EC 2.6.1.1). Catalysed by aspartate aminotransferase: APECO78_08625.
* Pyruvate <=> L-Alanine. L-Alanine + 2-Oxoglutarate <=> Pyruvate + L-Glutamate (R00258, EC 2.6.1.2). Catalysed by alanine-synthesizing transaminase: APECO78_15265.
* N-Acetyl-L-citrulline <=> L-Citrulline. N-Acetyl-L-citrulline + H2O <=> Acetate + L-Citrulline (R09107, EC 3.5.1.16). Catalysed by acetylornithine deacetylase: APECO78_00575.
* Anthraniloyl-CoA <=> 2-Methylquinolin-4-ol. Anthraniloyl-CoA + 2 Malonyl-CoA <=> 2-Methylquinolin-4-ol + 3 CO2 + 3 CoA (R12049, EC 2.3.1.-). Catalysed by acyl carrier protein: APECO78_09430, APECO78_18675.
* Indoleglycerol phosphate <=> Indole. Indoleglycerol phosphate <=> Indole + D-Glyceraldehyde 3-phosphate (R02340, EC 4.2.1.20). Catalysed by tryptophan synthase alpha chain: trpA; tryptophan synthase beta chain: APECO78_10170.
* Acetate <=> Acetyl-CoA. ATP + Acetate + CoA <=> AMP + Diphosphate + Acetyl-CoA (R00235, EC 6.2.1.1). Catalysed by acetyl-CoA synthetase: APECO78_01260.
* CO2 <=> Formate. CO2 + Hydrogen <=> Formate (R12754, EC 1.17.98.5). Catalysed by formate dehydrogenase (hydrogenase) / hydrogen-dependent carbon dioxide reductase: APECO78_01310, APECO78_01315.
* 5,10-Methylenetetrahydrofolate <=> 5-Methyltetrahydrofolate. 5-Methyltetrahydrofolate + NAD+ <=> 5,10-Methylenetetrahydrofolate + NADH + H+ (R07168, EC 1.5.1.54). Catalysed by methylenetetrahydrofolate reductase (NADH): APECO78_00495.
* Thiamin monophosphate <=> Thiamine. Thiamin monophosphate + H2O <=> Thiamine + Orthophosphate (R02135, EC 3.1.3.1, 3.1.3.100). Catalysed by alkaline phosphatase: APECO78_05420; ribosome biogenesis GTPase / thiamine phosphate phosphatase: APECO78_01750.
* 5-Hydroxyisourate <=> 5-Hydroxy-2-oxo-4-ureido-2,5-dihydro-1H-imidazole-5-carboxylate. 5-Hydroxyisourate + H2O <=> 5-Hydroxy-2-oxo-4-ureido-2,5-dihydro-1H-imidazole-5-carboxylate (R06601, EC 3.5.2.17). Catalysed by 5-hydroxyisourate hydrolase: APECO78_13630.
* (S)-Allantoin <=> Allantoate. (S)-Allantoin + H2O <=> Allantoate (R02425, EC 3.5.2.5). Catalysed by allantoinase: APECO78_06055.
* L-Threonine <=> 2-Oxobutanoate. L-Threonine <=> 2-Oxobutanoate + Ammonia (R00996, EC 4.3.1.19). Catalysed by threonine dehydratase: APECO78_19420, APECO78_22705.
* 7,8-Dihydroneopterin 3'-triphosphate <=> 6-Pyruvoyltetrahydropterin. 7,8-Dihydroneopterin 3'-triphosphate <=> 6-Pyruvoyltetrahydropterin + Triphosphate (R04286, EC 4.2.3.12). Catalysed by 6-pyruvoyltetrahydropterin/6-carboxytetrahydropterin synthase: APECO78_17435.
* N-Acetyl-D-mannosamine <=> N-Acetyl-D-mannosamine 6-phosphate. ATP + N-Acetyl-D-mannosamine <=> ADP + N-Acetyl-D-mannosamine 6-phosphate (R02705, EC 2.7.1.60). Catalysed by N-acylmannosamine kinase: APECO78_19925.
* Ammonia <=> L-Glutamine. ATP + L-Glutamate + Ammonia <=> ADP + Orthophosphate + L-Glutamine (R00253, EC 6.3.1.2). Catalysed by glutamine synthetase: APECO78_00090.
* (2R)-3-Sulfolactate <=> 3-Sulfopyruvate. (2R)-3-Sulfolactate + NAD+ <=> 3-Sulfopyruvate + NADH + H+ (R07136, EC 1.1.1.37). Catalysed by malate dehydrogenase: APECO78_19995.
* O-Phospho-L-homoserine <=> L-Threonine. O-Phospho-L-homoserine + H2O <=> L-Threonine + Orthophosphate (R01466, EC 4.2.3.1). Catalysed by threonine synthase: APECO78_03475.
* Reduced FMN <=> FMN. Reduced FMN + NAD+ <=> FMN + NADH + H+ (R05705, EC 1.5.1.36, 1.5.1.41). Catalysed by flavin reductase (NADH): APECO78_02875; NAD(P)H-flavin reductase: APECO78_23040.
* 1-Dephospho-KDO2-lipid A <=> 1-PEtN-KDO2-lipid A. Phosphatidylethanolamine + 1-Dephospho-KDO2-lipid A <=> Diacylglycerol + 1-PEtN-KDO2-lipid A (R12202, EC 2.7.8.43). Catalysed by lipid A ethanolaminephosphotransferase: APECO78_01495.
* L-Serine <=> Pyruvate. L-Serine <=> Pyruvate + Ammonia (R00220, EC 4.3.1.17, 4.3.1.19). Catalysed by L-serine dehydratase: APECO78_12870, APECO78_17605, APECO78_19395; threonine dehydratase: APECO78_19420, APECO78_22705.
* 8-Amino-7-(carboxyamino)nonanoate <=> Dethiobiotin. 8-Amino-7-(carboxyamino)nonanoate + ATP <=> Dethiobiotin + ADP + Orthophosphate (R12934, EC 6.3.3.3). Catalysed by dethiobiotin synthetase: bioD, APECO78_11765.
* Decaprenol phosphate + UDP-N-acetyl-D-glucosamine <=> GlcNAc-pyrophosphoryldecaprenol. UDP-N-acetyl-D-glucosamine + Decaprenol phosphate <=> UMP + GlcNAc-pyrophosphoryldecaprenol (R12075, EC 2.7.8.35). Catalysed by UDP-GlcNAc:undecaprenyl-phosphate/decaprenyl-phosphate GlcNAc-1-phosphate transferase: APECO78_22765.
* S-Adenosyl-L-methionine <=> S-Adenosyl-L-homocysteine. S-Adenosyl-L-methionine + DNA cytosine <=> S-Adenosyl-L-homocysteine + 5-Methylcytosine in DNA (R04858, EC 2.1.1.37). Catalysed by DNA (cytosine-5)-methyltransferase 1: APECO78_02525, APECO78_13590.
* 1D-myo-Inositol 3-phosphate <=> myo-Inositol. 1D-myo-Inositol 3-phosphate + H2O <=> myo-Inositol + Orthophosphate (R01187, EC 3.1.3.25). Catalysed by myo-inositol-1(or 4)-monophosphatase: APECO78_16395.
* 6-Phospho-D-gluconate <=> 2-Dehydro-3-deoxy-6-phospho-D-gluconate. 6-Phospho-D-gluconate <=> 2-Dehydro-3-deoxy-6-phospho-D-gluconate + H2O (R02036, EC 4.2.1.12). Catalysed by phosphogluconate dehydratase: APECO78_13070.
* (S)-Malate <=> Pyruvate + CO2. (S)-Malate + NADP+ <=> Pyruvate + CO2 + NADPH + H+ (R00216, EC 1.1.1.40). Catalysed by malate dehydrogenase (oxaloacetate-decarboxylating)(NADP+): APECO78_16010.
* sn-Glycerol 3-phosphate <=> 1-Acyl-sn-glycerol 3-phosphate. sn-Glycerol 3-phosphate + Acyl-CoA <=> 1-Acyl-sn-glycerol 3-phosphate + CoA (R00851, EC 2.3.1.15). Catalysed by glycerol-3-phosphate O-acyltransferase: APECO78_01025.
* 1-Acyl-sn-glycerol 3-phosphate <=> Phosphatidate. Phosphatidate + CoA <=> 1-Acyl-sn-glycerol 3-phosphate + Acyl-CoA (R02241, EC 2.3.1.51). Catalysed by 1-acyl-sn-glycerol-3-phosphate acyltransferase: APECO78_18870.
* (S)-1-Pyrroline-5-carboxylate <=> L-Proline. L-Proline + NAD+ <=> (S)-1-Pyrroline-5-carboxylate + NADH + H+ (R01248, EC 1.5.1.2). Catalysed by pyrroline-5-carboxylate reductase: APECO78_05435.
* 1,6-Anhydro-N-acetyl-beta-muramate <=> N-Acetylmuramic acid 6-phosphate. ATP + 1,6-Anhydro-N-acetyl-beta-muramate + H2O <=> ADP + N-Acetylmuramic acid 6-phosphate (R12755, EC 2.7.1.170). Catalysed by anhydro-N-acetylmuramic acid kinase: APECO78_12020.
* Prephenate <=> L-Arogenate. Oxaloacetate + L-Arogenate <=> L-Aspartate + Prephenate (R01731, EC 2.6.1.57). Catalysed by aromatic-amino-acid transaminase: APECO78_01180.
* alpha-D-Glucose 6-phosphate <=> D-Glucose 1-phosphate. D-Glucose 1-phosphate <=> alpha-D-Glucose 6-phosphate (R00959, EC 5.4.2.2). Catalysed by phosphoglucomutase: APECO78_06985.
* Pectin <=> Pectate. Pectin + n H2O <=> n Methanol + Pectate (R02362, EC 3.1.1.11). Catalysed by pectinesterase: APECO78_07355.
* L-Ornithine <=> D-Ornithine (R00672, EC 5.1.1.10). Catalysed by amino-acid racemase: APECO78_17810.
* L-Arogenate <=> L-Phenylalanine. L-Arogenate <=> L-Phenylalanine + H2O + CO2 (R00691, EC 4.2.1.51). Catalysed by chorismate mutase / prephenate dehydratase: APECO78_16715.
* N-Acetyl-D-glucosamine <=> N-Acetyl-D-glucosamine 6-phosphate. ATP + N-Acetyl-D-glucosamine <=> ADP + N-Acetyl-D-glucosamine 6-phosphate (R01201, EC 2.7.1.59). Catalysed by N-acetylglucosamine kinase: APECO78_09555.
* L-Ornithine <=> Putrescine. L-Ornithine <=> Putrescine + CO2 (R00670, EC 4.1.1.17). Catalysed by ornithine decarboxylase: APECO78_06995, APECO78_18565.
* Hexadecanoic acid <=> Palmitoyl-CoA. ATP + Hexadecanoic acid + CoA <=> AMP + Palmitoyl-CoA + Diphosphate (R01280, EC 6.2.1.3). Catalysed by long-chain-fatty-acid---CoA ligase: APECO78_12825.
* Ubiquinone + NADH + H+ => Ubiquinol + NAD+. Ubiquinone + NADH + H+ + 4 H+ <=> Ubiquinol + NAD+ + 4 H+ (R11945, EC 7.1.1.2). Catalysed by NADH-quinone oxidoreductase subunit A: APECO78_15255; NADH-quinone oxidoreductase subunit B: APECO78_15250; NADH-quinone oxidoreductase subunit E: APECO78_15240; NADH-quinone oxidoreductase subunit F: APECO78_15235; NADH-quinone oxidoreductase subunit G: APECO78_15230; NADH-quinone oxidoreductase subunit H: APECO78_15225; NADH-quinone oxidoreductase subunit I: APECO78_15220; NADH-quinone oxidoreductase subunit J: APECO78_15215; NADH-quinone oxidoreductase subunit K: APECO78_15210; NADH-quinone oxidoreductase subunit L: APECO78_15205; NADH-quinone oxidoreductase subunit M: APECO78_15200; NADH-quinone oxidoreductase subunit N: APECO78_15195; NADH-quinone oxidoreductase subunit C/D: APECO78_15245.
* D-Ribose 5-phosphate <=> 5-Phospho-alpha-D-ribose 1-diphosphate. ATP + D-Ribose 5-phosphate <=> AMP + 5-Phospho-alpha-D-ribose 1-diphosphate (R01049, EC 2.7.6.1). Catalysed by ribose-phosphate pyrophosphokinase: APECO78_09910.
* 2-Oxoadipate <=> Glutaryl-CoA. 2-Oxoadipate + CoA + NAD+ <=> Glutaryl-CoA + CO2 + NADH + H+ (R01933, EC 1.2.1.-). Catalysed by dihydrolipoyl dehydrogenase: APECO78_04020; 2-oxoglutarate dehydrogenase E2 component (dihydrolipoamide succinyltransferase): APECO78_07160.
* Malonyl-[acyl-carrier protein] + Hexadecanoyl-[acp] <=> 3-Oxostearoyl-[acp]. Hexadecanoyl-[acp] + Malonyl-[acyl-carrier protein] <=> 3-Oxostearoyl-[acp] + Acyl-carrier protein + CO2 (R07762, EC 2.3.1.179, 2.3.1.41). Catalysed by 3-oxoacyl-[acyl-carrier-protein] synthase I: APECO78_15435; 3-oxoacyl-[acyl-carrier-protein] synthase II: APECO78_09435.
* 3-Oxostearoyl-[acp] <=> (3R)-3-Hydroxyoctadecanoyl-[acyl-carrier protein]. 3-Oxostearoyl-[acp] + NADPH + H+ <=> (3R)-3-Hydroxyoctadecanoyl-[acyl-carrier protein] + NADP+ (R07763, EC 1.1.1.100). Catalysed by 3-oxoacyl-[acyl-carrier protein] reductase: APECO78_01985, fabG.
* (3R)-3-Hydroxyoctadecanoyl-[acyl-carrier protein] <=> (2E)-Octadecenoyl-[acp]. (3R)-3-Hydroxyoctadecanoyl-[acyl-carrier protein] <=> (2E)-Octadecenoyl-[acp] + H2O (R07764, EC 2.3.1.-, 4.2.1.-). Catalysed by 3-hydroxyacyl-[acyl-carrier-protein] dehydratase: APECO78_04330.
* (2E)-Octadecenoyl-[acp] <=> Octadecanoyl-[acyl-carrier protein]. (2E)-Octadecenoyl-[acp] + NADH + H+ <=> Octadecanoyl-[acyl-carrier protein] + NAD+ (R07765, EC 1.3.1.9). Catalysed by enoyl-[acyl-carrier protein] reductase I: APECO78_10315.
* Octanoic acid <=> [Lipoyl-carrier protein E2]-N6-octanoyl-L-lysine. ATP + Octanoic acid + Lipoyl-carrier protein E2 <=> [Lipoyl-carrier protein E2]-N6-octanoyl-L-lysine + AMP + Diphosphate (R12429, EC 6.3.1.20). Catalysed by lipoate---protein ligase: APECO78_03380.

Name of this pathway: Metabolic pathways - Escherichia coli APEC O78 (APEC)
KEGG pathway ecoa01100
